A KEGG organism pathway
Organism: Diaphorobacter sp. JS3051 (Prokaryotes > Bacteria > Betaproteobacteria > Diaphorobacter)
Genes are placed on KEGG's reference pathway by orthology. The organism may not use every step.
Only part of this genome's gene assignments is listed here.

## Reaction sequence 1 (genes listed for only part of it)
1. L-Aspartate => Iminoaspartate. L-Aspartate + Oxygen <=> Iminoaspartate + Hydrogen peroxide (R00481, EC 1.4.3.16). Catalysed by L-aspartate oxidase: nadB (I3K84_07965).
2. Iminoaspartate => Quinolinate. Quinolinate + 2 H2O + Orthophosphate <=> Iminoaspartate + Glycerone phosphate (R04292, EC 2.5.1.72). Catalysed by quinolinate synthase: nadA (I3K84_08010).
3. Quinolinate => Nicotinate D-ribonucleotide. Nicotinate D-ribonucleotide + Diphosphate + CO2 <=> Quinolinate + 5-Phospho-alpha-D-ribose 1-diphosphate (R03348, EC 2.4.2.19). Catalysed by nicotinate-nucleotide pyrophosphorylase (carboxylating): nadC (I3K84_08015).
4. Nicotinate D-ribonucleotide <=> Deamino-NAD+. Reaction R03005.
5. Deamino-NAD+ => NAD+. Reaction R00189 or R00257.

## Further reactions
- Nicotinate D-ribonucleotide <=> Nicotinate. Nicotinate D-ribonucleotide + Diphosphate + ADP + Orthophosphate <=> Nicotinate + 5-Phospho-alpha-D-ribose 1-diphosphate + ATP + H2O + H+ (R01724, EC 6.3.4.21). Catalysed by nicotinate phosphoribosyltransferase: pncB (I3K84_06055).
- Nicotinate D-ribonucleotide => Nicotinate D-ribonucleoside. Nicotinate D-ribonucleotide + H2O <=> Nicotinate D-ribonucleoside + Orthophosphate (R03346, EC 3.1.3.5). Catalysed by 5'/3'-nucleotidase: surE (I3K84_18320).
- Nicotinamide D-ribonucleotide => Nicotinamide-beta-riboside. Nicotinamide D-ribonucleotide + H2O <=> Nicotinamide-beta-riboside + Orthophosphate (R02323, EC 3.1.3.5). Catalysed by 5'/3'-nucleotidase: surE.

Name of this pathway: Nicotinate and nicotinamide metabolism - Diaphorobacter sp. JS3051
KEGG pathway dis00760
Class: Metabolism > Metabolism of cofactors and vitamins
